Chloroalkane and chloroalkene degradation in Francisella tularensis
Subsystem of 263.91 (emmamglass/Bacterial_Pathogens_GENRE_Database), a genome-scale metabolic model of Francisella tularensis. It holds 8 reactions and 7 genes.
The model file names no subsystems; reactions are grouped by the subsystem or pathway that their identifiers have in BiGG, VMH, KEGG or MetaCyc, so a group may be only a fragment of its pathway.
Identifiers like dia:Dtpsy_1592 are KEGG genes, often of other species, which seem to stand in for this genome's matching genes.

- cis-1,3-Dichloropropene + H2O <-> H+ + Cl- + cis-3-Chloro-2-propene-1-ol in the cytosol. cis-1,3-Dichloropropene chlorohydrolase (EC 3.8.1.5), encoded by dia:Dtpsy_1592.
- Dutch liquid + H2O <-> 2-Chloroethanol + H+ + Cl- in the cytosol. 1,2-Dichloroethane halidohydrolase (EC 3.8.1.5), encoded by dia:Dtpsy_1592.
- trans-1,3-Dichloropropene + H2O <-> trans-3-Chloro-2-propene-1-ol + H+ + Cl- in the cytosol. trans-1,3-Dichloropropene chlorohydrolase (EC 3.8.1.5), encoded by dia:Dtpsy_1592.
- Pyrroloquinoline-quinone + 2-Chloroethanol -> 2-Chloroethanal + PQQH2 in the cytosol. 2-Chloroethanol:Cytochrome C Oxidoreductase (EC 1.1.2.8), encoded by mars:A8C75_12620.
- 2-Chloroethanal + H2O + NAD <-> Chloroacetic acid + NADH + 2 H+ in the cytosol. Chloroacetaldehyde:NAD+ oxidoreductase (EC 1.2.1.-, 1.2.1.3), encoded by ftd:AS84_1566 or sld:T261_0279.
- cis-3-Chloro-2-propene-1-ol + NAD <-> cis-3-Chloroallyl aldehyde + NADH + H+ in the cytosol. cis-3-Chloro-2-propene-1-ol:NAD+ oxidoreductase (EC 1.1.1.1), encoded by ftm:FTM_0472 or ftq:RO31_1018.
- H2O + cis-3-Chloroallyl aldehyde -> cis-3-Chloroacrylic acid + 3 H+ in the cytosol. rxn06890 (EC 1.2.1.3), encoded by ftd:AS84_1566 or sld:T261_0279.
- Ethyne + H2O + ATP + H+ + Reducedferredoxin <-> Ethylene + ADP + Phosphate + Oxidizedferredoxin in the cytosol. Reduced Ferredoxin:Acetylene Oxidoreductase (Atp-Hydrolysing) (EC 1.18.6.1), encoded by blab:EYS05_10065.

Genes: ftm:FTM_0472, ftq:RO31_1018, dia:Dtpsy_1592, ftd:AS84_1566, sld:T261_0279, mars:A8C75_12620, blab:EYS05_10065